BOFsensitivity_Yl (jdtibochab/sensitivityAnalysis): Pentose phosphate pathway;Carbon fixation
Organism: an organism or community that the file does not name
4 reactions and 3 genes.

1. ribose-5-phosphate isomerase (RPIh), EC 5.3.1.6
   alpha-D-Ribose 5-phosphate ⇌ D-Ribulose 5-phosphate  (chloroplast)
   Genes: maker_Scaffold_1213-augustus-gene-0.26

2. D-Ribulose-5-Phosphate 3-Epimerase (RPEh), EC 5.1.3.1
   D-Ribulose 5-phosphate ⇌ D-Xylulose 5-phosphate  (chloroplast)
   Genes: maker_Scaffold_169-augustus-gene-0.64

3. transketolase 1 (TKT1h), EC 2.2.1.1
   alpha-D-Ribose 5-phosphate + D-Xylulose 5-phosphate ⇌ D-glyceraldehyde 3-phosphate + Sedoheptulose 7-phosphate  (chloroplast)
   Genes: maker_Scaffold_1137-augustus-gene-0.114

4. transketolase 2 (TKT2h), EC 2.2.1.1
   D-Erythrose 4-phosphate + D-Xylulose 5-phosphate ⇌ beta-D-Fructose 6-phosphate + D-glyceraldehyde 3-phosphate  (chloroplast)
   Genes: maker_Scaffold_1137-augustus-gene-0.114